Zeatin biosynthesis in Chlamydia trachomatis serovar G (strain G/11222)
Subsystem of Path2Models BMID000000142437, a genome-scale metabolic model of Chlamydia trachomatis serovar G (strain G/11222). It holds 1 reaction and 1 gene.
The model assigns no subsystems; reactions are grouped by the KEGG pathway of their KEGG reaction, so a group may be only a fragment of its pathway. Arrows are two-way because the pipeline did not curate directions.

1. delta2-isopentenyl-diphosphate:tRNA isopentenyltransferase, EC 2.5.1.75, 2.5.1.8
   Dimethylallyl diphosphate + polynucleotide <-> diphosphate(3-) + tRNA containing 6-isopentenyladenosine  (intracellular)
   Genes: G11222_04080